Cardiolipin Biosynthesis CL(i-14:0/a-13:0/a-17:0/i-12:0)[rac] (SMP0409366)

Organism: Mus musculus
Category: Metabolite Pathway / Metabolic

Description
Cardiolipin (CL) is an important component of the inner mitochondrial membrane where it constitutes about 20% of the total lipid composition. It is essential for the optimal function of numerous enzymes that are involved in mitochondrial energy metabolism (Wikipedia). Cardiolipin biosynthesis occurs mainly in the mitochondria, but there also exists an alternative synthesis route for CDP-diacylglycerol that takes place in the endoplasmic reticulum. This second route may supplement this pathway. All membrane-localized enzymes are coloured dark green in the image. First, dihydroxyacetone phosphate (or glycerone phosphate) from glycolysis is used by the cytosolic enzyme glycerol-3-phosphate dehydrogenase [NAD(+)] to synthesize sn-glycerol 3-phosphate. Second, the mitochondrial outer membrane enzyme glycerol-3-phosphate acyltransferase esterifies an acyl-group to the sn-1 position of sn-glycerol 3-phosphate to form 1-acyl-sn-glycerol 3-phosphate (lysophosphatidic acid or LPA). Third, the enzyme 1-acyl-sn-glycerol-3-phosphate acyltransferase converts LPA into phosphatidic acid (PA or 1,2-diacyl-sn-glycerol 3-phosphate) by esterifying an acyl-group to the sn-2 position of the glycerol backbone. PA is then transferred to the inner mitochondrial membrane to continue cardiolipin synthesis. Fourth, magnesium-dependent phosphatidate cytidylyltransferase catalyzes the conversion of PA into CDP-diacylglycerol. Fifth, CDP-diacylglycerol--glycerol-3-phosphate 3-phosphatidyltransferase synthesizes phosphatidylglycerophosphate (PGP). Sixth, phosphatidylglycerophosphatase and protein-tyrosine phosphatase dephosphorylates PGP to form phosphatidylglycerol (PG). Last, cardiolipin synthase catalyzes the synthesis of cardiolipin by transferring a phosphatidyl group from a second CDP-diacylglycerol to PG. It requires a divalent metal cation cofactor.

Reactions among these elements
1. Dihydroxyacetone phosphate + NADH => Glycerol 3-phosphate + NAD; catalyst: Glycerol-3-phosphate dehydrogenase [NAD(+)], cytoplasmic (Gpd1)
2. Isotetradecanoyl-CoA + Glycerol 3-phosphate => Coenzyme A + LysoPA(i-14:0/0:0); catalyst: Glycerol-3-phosphate acyltransferase
3. LysoPA(i-14:0/0:0) + Anteisotridecanoyl-CoA => PA(i-14:0/a-13:0) + Coenzyme A; catalyst: 1-Acyl-sn-glycerol-3-phosphate acyltransferase epsilon
4. Cytidine triphosphate + PA(i-14:0/a-13:0) => Pyrophosphate + CDP-DG(i-14:0/a-13:0); catalyst: Phosphatidate cytidylyltransferase 2
5. CDP-DG(i-14:0/a-13:0) + Glycerol 3-phosphate => PGP(i-14:0/a-13:0) + Cytidine monophosphate; catalyst: CDP-diacylglycerol--glycerol-3-phosphate 3-phosphatidyltransferase, mitochondrial

Proteins
Glycerol-3-phosphate dehydrogenase [NAD(+)], cytoplasmic (Gpd1, P13707); Glycerol-3-phosphate dehydrogenase [NAD(+)], cytoplasmic (Gpd1, Q5DTS5); 1-Acyl-sn-glycerol-3-phosphate acyltransferase epsilon (Agpat5, Q9D1E8); 1-acyl-sn-glycerol-3-phosphate acyltransferase epsilon (Agpat5, Q8CGN6); Phosphatidate cytidylyltransferase 2 (Cds2, Q99L43); Phosphatidate cytidylyltransferase 2 (Cds2, Q6NSU1); CDP-diacylglycerol--glycerol-3-phosphate 3-phosphatidyltransferase, mitochondrial (Pgs1, Q8BHF7); CDP-diacylglycerol--glycerol-3-phosphate 3-phosphatidyltransferase, mitochondrial (Pgs1, Q8R4R7); Phosphatidylglycerophosphatase and protein-tyrosine phosphatase 1 (Ptpmt1, Q66GT5); Phosphatidylglycerophosphatase and protein-tyrosine phosphatase 1 (Ptpmt1, Q9D622); Glycerol-3-phosphate acyltransferase; Cardiolipin synthase

Genes in the diagram
Gpam, Crls1

Metabolites
Anteisotridecanoyl-CoA; CDP-DG(a-17:0/i-12:0); CDP-DG(i-14:0/a-13:0); Coenzyme A; Cytidine monophosphate; Cytidine triphosphate; Dihydroxyacetone phosphate; Glycerol 3-phosphate; Hydrogen Ion; Isotetradecanoyl-CoA; LysoPA(i-14:0/0:0); NAD; NADH; PA(i-14:0/a-13:0); PG(16:0/16:0); PGP(i-14:0/a-13:0); Phosphate; Pyrophosphate; Water

References
PMID 3027100, PMID 3755721, PMID 3015943, PMID 1721057, PMID 16682971, PMID 16141072